A KEGG organism pathway
Organism: Thermoanaerobacter italicus (Prokaryotes > Bacteria > Clostridia > Thermoanaerobacter) (part 1 of 5)
Genes are placed on KEGG's reference pathway by orthology. The organism may not use every step.

[Reaction sequence 1]
(1) Acetyl-[acyl-carrier protein] + Malonyl-[acyl-carrier protein] <=> Acetoacetyl-[acp]. Acetyl-[acyl-carrier protein] + Malonyl-[acyl-carrier protein] <=> Acetoacetyl-[acp] + CO2 + Acyl-carrier protein (R04355, EC 2.3.1.179). Catalysed by 3-oxoacyl-[acyl-carrier-protein] synthase II: Thit_1278.
(2) Acetoacetyl-[acp] <=> (3R)-3-Hydroxybutanoyl-[acyl-carrier protein]. (3R)-3-Hydroxybutanoyl-[acyl-carrier protein] + NADP+ <=> Acetoacetyl-[acp] + NADPH + H+ (R04533, EC 1.1.1.100). Catalysed by 3-oxoacyl-[acyl-carrier protein] reductase: Thit_0043, Thit_1280.
(3) (3R)-3-Hydroxybutanoyl-[acyl-carrier protein] <=> But-2-enoyl-[acyl-carrier protein]. (3R)-3-Hydroxybutanoyl-[acyl-carrier protein] <=> But-2-enoyl-[acyl-carrier protein] + H2O (R04428, EC 4.2.1.59). Catalysed by 3-hydroxyacyl-[acyl-carrier-protein] dehydratase: Thit_0146.
(4) But-2-enoyl-[acyl-carrier protein] <=> Butyryl-[acp]. Butyryl-[acp] + NAD+ <=> But-2-enoyl-[acyl-carrier protein] + NADH + H+ (R04429, EC 1.3.1.9). Catalysed by enoyl-[acyl-carrier protein] reductase II: Thit_1282.
(5) Butyryl-[acp] + Malonyl-[acyl-carrier protein] <=> 3-Oxohexanoyl-[acp]. Butyryl-[acp] + Malonyl-[acyl-carrier protein] <=> 3-Oxohexanoyl-[acp] + CO2 + Acyl-carrier protein (R04952, EC 2.3.1.179). Catalysed by 3-oxoacyl-[acyl-carrier-protein] synthase II: Thit_1278.
(6) 3-Oxohexanoyl-[acp] <=> (3R)-3-Hydroxyhexanoyl-[acyl-carrier protein]. (3R)-3-Hydroxyhexanoyl-[acyl-carrier protein] + NADP+ <=> 3-Oxohexanoyl-[acp] + NADPH + H+ (R04953, EC 1.1.1.100). Catalysed by 3-oxoacyl-[acyl-carrier protein] reductase: Thit_0043, Thit_1280.
(7) (3R)-3-Hydroxyhexanoyl-[acyl-carrier protein] <=> trans-Hex-2-enoyl-[acp]. (3R)-3-Hydroxyhexanoyl-[acyl-carrier protein] <=> trans-Hex-2-enoyl-[acp] + H2O (R04954, EC 4.2.1.59). Catalysed by 3-hydroxyacyl-[acyl-carrier-protein] dehydratase: Thit_0146.
(8) trans-Hex-2-enoyl-[acp] <=> Hexanoyl-[acp]. Hexanoyl-[acp] + NAD+ <=> trans-Hex-2-enoyl-[acp] + NADH + H+ (R04955, EC 1.3.1.9). Catalysed by enoyl-[acyl-carrier protein] reductase II: Thit_1282.
(9) Hexanoyl-[acp] + Malonyl-[acyl-carrier protein] <=> 3-Oxooctanoyl-[acp]. Hexanoyl-[acp] + Malonyl-[acyl-carrier protein] <=> 3-Oxooctanoyl-[acp] + CO2 + Acyl-carrier protein (R04957, EC 2.3.1.179). Catalysed by 3-oxoacyl-[acyl-carrier-protein] synthase II: Thit_1278.
(10) 3-Oxooctanoyl-[acp] <=> (3R)-3-Hydroxyoctanoyl-[acyl-carrier protein]. (3R)-3-Hydroxyoctanoyl-[acyl-carrier protein] + NADP+ <=> 3-Oxooctanoyl-[acp] + NADPH + H+ (R04536, EC 1.1.1.100). Catalysed by 3-oxoacyl-[acyl-carrier protein] reductase: Thit_0043, Thit_1280.
(11) (3R)-3-Hydroxyoctanoyl-[acyl-carrier protein] <=> trans-Oct-2-enoyl-[acp]. (3R)-3-Hydroxyoctanoyl-[acyl-carrier protein] <=> trans-Oct-2-enoyl-[acp] + H2O (R04537, EC 4.2.1.59). Catalysed by 3-hydroxyacyl-[acyl-carrier-protein] dehydratase: Thit_0146.
(12) trans-Oct-2-enoyl-[acp] <=> Octanoyl-[acp]. Octanoyl-[acp] + NAD+ <=> trans-Oct-2-enoyl-[acp] + NADH + H+ (R04958, EC 1.3.1.9). Catalysed by enoyl-[acyl-carrier protein] reductase II: Thit_1282.
(13) Octanoyl-[acp] + Malonyl-[acyl-carrier protein] <=> 3-Oxodecanoyl-[acp]. Octanoyl-[acp] + Malonyl-[acyl-carrier protein] <=> 3-Oxodecanoyl-[acp] + CO2 + Acyl-carrier protein (R04960, EC 2.3.1.179). Catalysed by 3-oxoacyl-[acyl-carrier-protein] synthase II: Thit_1278.
(14) 3-Oxodecanoyl-[acp] <=> (3R)-3-Hydroxydecanoyl-[acyl-carrier protein]. (3R)-3-Hydroxydecanoyl-[acyl-carrier protein] + NADP+ <=> 3-Oxodecanoyl-[acp] + NADPH (R04534, EC 1.1.1.100). Catalysed by 3-oxoacyl-[acyl-carrier protein] reductase: Thit_0043, Thit_1280.
(15) (3R)-3-Hydroxydecanoyl-[acyl-carrier protein] <=> trans-Dec-2-enoyl-[acp]. (3R)-3-Hydroxydecanoyl-[acyl-carrier protein] <=> trans-Dec-2-enoyl-[acp] + H2O (R04535, EC 4.2.1.59). Catalysed by 3-hydroxyacyl-[acyl-carrier-protein] dehydratase: Thit_0146.
(16) trans-Dec-2-enoyl-[acp] <=> Decanoyl-[acp]. Decanoyl-[acp] + NAD+ <=> trans-Dec-2-enoyl-[acp] + NADH + H+ (R04961, EC 1.3.1.9). Catalysed by enoyl-[acyl-carrier protein] reductase II: Thit_1282.
(17) Decanoyl-[acp] + Malonyl-[acyl-carrier protein] <=> 3-Oxododecanoyl-[acp]. Decanoyl-[acp] + Malonyl-[acyl-carrier protein] <=> 3-Oxododecanoyl-[acp] + CO2 + Acyl-carrier protein (R04963, EC 2.3.1.179). Catalysed by 3-oxoacyl-[acyl-carrier-protein] synthase II: Thit_1278.
(18) 3-Oxododecanoyl-[acp] <=> (3R)-3-Hydroxydodecanoyl-[acyl-carrier protein]. (3R)-3-Hydroxydodecanoyl-[acyl-carrier protein] + NADP+ <=> 3-Oxododecanoyl-[acp] + NADPH + H+ (R04964, EC 1.1.1.100). Catalysed by 3-oxoacyl-[acyl-carrier protein] reductase: Thit_0043, Thit_1280.
(19) (3R)-3-Hydroxydodecanoyl-[acyl-carrier protein] <=> trans-Dodec-2-enoyl-[acp]. (3R)-3-Hydroxydodecanoyl-[acyl-carrier protein] <=> trans-Dodec-2-enoyl-[acp] + H2O (R04965, EC 4.2.1.59). Catalysed by 3-hydroxyacyl-[acyl-carrier-protein] dehydratase: Thit_0146.
(20) trans-Dodec-2-enoyl-[acp] <=> Dodecanoyl-[acyl-carrier protein]. Dodecanoyl-[acyl-carrier protein] + NAD+ <=> trans-Dodec-2-enoyl-[acp] + NADH + H+ (R04724, EC 1.3.1.9). Catalysed by enoyl-[acyl-carrier protein] reductase II: Thit_1282.
(21) Dodecanoyl-[acyl-carrier protein] + Malonyl-[acyl-carrier protein] <=> 3-Oxotetradecanoyl-[acp]. Dodecanoyl-[acyl-carrier protein] + Malonyl-[acyl-carrier protein] <=> 3-Oxotetradecanoyl-[acp] + CO2 + Acyl-carrier protein (R04726, EC 2.3.1.179). Catalysed by 3-oxoacyl-[acyl-carrier-protein] synthase II: Thit_1278.
(22) 3-Oxotetradecanoyl-[acp] <=> (3R)-3-Hydroxytetradecanoyl-[acyl-carrier protein]. (3R)-3-Hydroxytetradecanoyl-[acyl-carrier protein] + NADP+ <=> 3-Oxotetradecanoyl-[acp] + NADPH + H+ (R04566, EC 1.1.1.100). Catalysed by 3-oxoacyl-[acyl-carrier protein] reductase: Thit_0043, Thit_1280.
(23) (3R)-3-Hydroxytetradecanoyl-[acyl-carrier protein] <=> trans-Tetradec-2-enoyl-[acp]. (3R)-3-Hydroxytetradecanoyl-[acyl-carrier protein] <=> trans-Tetradec-2-enoyl-[acp] + H2O (R04568, EC 4.2.1.59). Catalysed by 3-hydroxyacyl-[acyl-carrier-protein] dehydratase: Thit_0146.
(24) trans-Tetradec-2-enoyl-[acp] <=> Tetradecanoyl-[acp]. Tetradecanoyl-[acp] + NAD+ <=> trans-Tetradec-2-enoyl-[acp] + NADH + H+ (R04966, EC 1.3.1.9). Catalysed by enoyl-[acyl-carrier protein] reductase II: Thit_1282.
(25) Tetradecanoyl-[acp] + Malonyl-[acyl-carrier protein] <=> 3-Oxohexadecanoyl-[acp]. Tetradecanoyl-[acp] + Malonyl-[acyl-carrier protein] <=> 3-Oxohexadecanoyl-[acp] + CO2 + Acyl-carrier protein (R04968, EC 2.3.1.179). Catalysed by 3-oxoacyl-[acyl-carrier-protein] synthase II: Thit_1278.
(26) 3-Oxohexadecanoyl-[acp] <=> (3R)-3-Hydroxypalmitoyl-[acyl-carrier protein]. (3R)-3-Hydroxypalmitoyl-[acyl-carrier protein] + NADP+ <=> 3-Oxohexadecanoyl-[acp] + NADPH + H+ (R04543, EC 1.1.1.100). Catalysed by 3-oxoacyl-[acyl-carrier protein] reductase: Thit_0043, Thit_1280.
(27) (3R)-3-Hydroxypalmitoyl-[acyl-carrier protein] <=> trans-Hexadec-2-enoyl-[acp]. (3R)-3-Hydroxypalmitoyl-[acyl-carrier protein] <=> trans-Hexadec-2-enoyl-[acp] + H2O (R04544, EC 4.2.1.59). Catalysed by 3-hydroxyacyl-[acyl-carrier-protein] dehydratase: Thit_0146.
(28) trans-Hexadec-2-enoyl-[acp] <=> Hexadecanoyl-[acp]. Hexadecanoyl-[acp] + NAD+ <=> trans-Hexadec-2-enoyl-[acp] + NADH + H+ (R04969, EC 1.3.1.9). Catalysed by enoyl-[acyl-carrier protein] reductase II: Thit_1282.

[Reaction sequence 2]
(1) Pyruvate <=> (S)-2-Acetolactate. (S)-2-Acetolactate + CO2 <=> 2 Pyruvate (R00226, EC 2.2.1.6). Catalysed by acetolactate synthase I/II/III large subunit: Thit_0020; acetolactate synthase I/III small subunit: Thit_0013.
(2) (S)-2-Acetolactate <=> 3-Hydroxy-3-methyl-2-oxobutanoic acid (R05071, EC 1.1.1.86). Catalysed by ketol-acid reductoisomerase: Thit_0014.
(3) 3-Hydroxy-3-methyl-2-oxobutanoic acid => (R)-2,3-Dihydroxy-3-methylbutanoate. (R)-2,3-Dihydroxy-3-methylbutanoate + NADP+ <=> 3-Hydroxy-3-methyl-2-oxobutanoic acid + NADPH + H+ (R04440, EC 1.1.1.86). Catalysed by ketol-acid reductoisomerase: Thit_0014.
- Alternative to steps 2-3: (S)-2-Acetolactate => (R)-2,3-Dihydroxy-3-methylbutanoate. (R)-2,3-Dihydroxy-3-methylbutanoate + NADP+ <=> (S)-2-Acetolactate + NADPH + H+ (R04439, EC 1.1.1.86). Catalysed by ketol-acid reductoisomerase: Thit_0014.
(4) (R)-2,3-Dihydroxy-3-methylbutanoate <=> 3-Methyl-2-oxobutanoic acid. (R)-2,3-Dihydroxy-3-methylbutanoate <=> 3-Methyl-2-oxobutanoic acid + H2O (R04441, EC 4.2.1.9). Catalysed by dihydroxy-acid dehydratase: Thit_0019.
(5) 3-Methyl-2-oxobutanoic acid <=> L-Valine. L-Valine + 2-Oxoglutarate <=> 3-Methyl-2-oxobutanoic acid + L-Glutamate (R01214, EC 2.6.1.42). Catalysed by branched-chain amino acid aminotransferase: Thit_0872.
(6) New starting compound: 2-Oxobutanoate <=> (S)-2-Aceto-2-hydroxybutanoate. Pyruvate + 2-Oxobutanoate <=> (S)-2-Aceto-2-hydroxybutanoate + CO2 (R08648, EC 2.2.1.6). Catalysed by acetolactate synthase I/II/III large subunit: Thit_0020; acetolactate synthase I/III small subunit: Thit_0013.
(7) (S)-2-Aceto-2-hydroxybutanoate <=> (R)-3-Hydroxy-3-methyl-2-oxopentanoate (R05069, EC 1.1.1.86). Catalysed by ketol-acid reductoisomerase: Thit_0014.
(8) (R)-3-Hydroxy-3-methyl-2-oxopentanoate => (R)-2,3-Dihydroxy-3-methylpentanoate. (R)-2,3-Dihydroxy-3-methylpentanoate + NADP+ <=> (R)-3-Hydroxy-3-methyl-2-oxopentanoate + NADPH + H+ (R05068, EC 1.1.1.86). Catalysed by ketol-acid reductoisomerase: Thit_0014.
(9) (R)-2,3-Dihydroxy-3-methylpentanoate <=> (S)-3-Methyl-2-oxopentanoic acid. (R)-2,3-Dihydroxy-3-methylpentanoate <=> (S)-3-Methyl-2-oxopentanoic acid + H2O (R05070, EC 4.2.1.9). Catalysed by dihydroxy-acid dehydratase: Thit_0019.
(10) (S)-3-Methyl-2-oxopentanoic acid <=> L-Isoleucine. L-Isoleucine + 2-Oxoglutarate <=> (S)-3-Methyl-2-oxopentanoic acid + L-Glutamate (R02199, EC 2.6.1.42). Catalysed by branched-chain amino acid aminotransferase: Thit_0872.

[Reaction sequence 3]
(1) 5-Phospho-alpha-D-ribose 1-diphosphate <=> 1-(5-Phospho-D-ribosyl)-ATP. 1-(5-Phospho-D-ribosyl)-ATP + Diphosphate <=> ATP + 5-Phospho-alpha-D-ribose 1-diphosphate (R01071, EC 2.4.2.17). Catalysed by ATP phosphoribosyltransferase: Thit_1820; ATP phosphoribosyltransferase regulatory subunit: Thit_1821.
(2) 1-(5-Phospho-D-ribosyl)-ATP <=> Phosphoribosyl-AMP. 1-(5-Phospho-D-ribosyl)-ATP + H2O <=> Phosphoribosyl-AMP + Diphosphate (R04035, EC 3.6.1.31). Catalysed by phosphoribosyl-AMP cyclohydrolase / phosphoribosyl-ATP pyrophosphohydrolase: Thit_1813.
(3) Phosphoribosyl-AMP <=> 5-(5-Phospho-D-ribosylaminoformimino)-1-(5-phosphoribosyl)-imidazole-4-carboxamide. Phosphoribosyl-AMP + H2O <=> 5-(5-Phospho-D-ribosylaminoformimino)-1-(5-phosphoribosyl)-imidazole-4-carboxamide (R04037, EC 3.5.4.19). Catalysed by phosphoribosyl-AMP cyclohydrolase / phosphoribosyl-ATP pyrophosphohydrolase: Thit_1813.
(4) 5-(5-Phospho-D-ribosylaminoformimino)-1-(5-phosphoribosyl)-imidazole-4-carboxamide <=> N-(5'-Phospho-D-1'-ribulosylformimino)-5-amino-1-(5''-phospho-D-ribosyl)-4-imidazolecarboxamide (R04640, EC 5.3.1.16). Catalysed by phosphoribosylformimino-5-aminoimidazole carboxamide ribotide isomerase: Thit_1815.
(5) N-(5'-Phospho-D-1'-ribulosylformimino)-5-amino-1-(5''-phospho-D-ribosyl)-4-imidazolecarboxamide <=> D-erythro-1-(Imidazol-4-yl)glycerol 3-phosphate. N-(5'-Phospho-D-1'-ribulosylformimino)-5-amino-1-(5''-phospho-D-ribosyl)-4-imidazolecarboxamide + L-Glutamine <=> D-erythro-1-(Imidazol-4-yl)glycerol 3-phosphate + 1-(5'-Phosphoribosyl)-5-amino-4-imidazolecarboxamide + L-Glutamate (R04558, EC 4.3.2.10). Catalysed by imidazole glycerol-phosphate synthase subunit HisF: Thit_1814; imidazole glycerol-phosphate synthase subunit HisH: Thit_1816.
(6) D-erythro-1-(Imidazol-4-yl)glycerol 3-phosphate <=> 3-(Imidazol-4-yl)-2-oxopropyl phosphate. D-erythro-1-(Imidazol-4-yl)glycerol 3-phosphate <=> 3-(Imidazol-4-yl)-2-oxopropyl phosphate + H2O (R03457, EC 4.2.1.19). Catalysed by imidazoleglycerol-phosphate dehydratase: Thit_1817.
(7) 3-(Imidazol-4-yl)-2-oxopropyl phosphate <=> L-Histidinol phosphate. L-Histidinol phosphate + 2-Oxoglutarate <=> 3-(Imidazol-4-yl)-2-oxopropyl phosphate + L-Glutamate (R03243, EC 2.6.1.9). Catalysed by histidinol-phosphate aminotransferase: Thit_1818.
(8) L-Histidinol phosphate <=> L-Histidinol. L-Histidinol phosphate + H2O <=> L-Histidinol + Orthophosphate (R03013, EC 3.1.3.15). Catalysed by histidinol-phosphatase (PHP family): Thit_2263.
(9) L-Histidinol <=> L-Histidinal. L-Histidinol + NAD+ <=> L-Histidinal + NADH + H+ (R03012, EC 1.1.1.23). Catalysed by histidinol dehydrogenase: Thit_1819.
(10) L-Histidinal <=> L-Histidine. L-Histidinal + H2O + NAD+ <=> L-Histidine + NADH + H+ (R01163, EC 1.1.1.23). Catalysed by histidinol dehydrogenase: Thit_1819.

[Reaction sequence 4]
(1) alpha-D-Glucose <=> alpha-D-Glucose 6-phosphate. ATP + alpha-D-Glucose <=> ADP + alpha-D-Glucose 6-phosphate (R01786, EC 2.7.1.2). Catalysed by glucokinase: Thit_0081, Thit_1762.
(2) alpha-D-Glucose 6-phosphate <=> D-Fructose 6-phosphate (R13199, EC 5.3.1.9). Catalysed by glucose-6-phosphate isomerase: Thit_1603.
(3) D-Fructose 6-phosphate <=> D-Fructose 1,6-bisphosphate. ATP + D-Fructose 6-phosphate <=> ADP + D-Fructose 1,6-bisphosphate (R00756, EC 2.7.1.11). Catalysed by 6-phosphofructokinase 1: Thit_0261, Thit_1630.
(4) D-Fructose 1,6-bisphosphate <=> Glycerone phosphate + D-Glyceraldehyde 3-phosphate (R01068, EC 4.1.2.13). Catalysed by fructose-bisphosphate aldolase, class II: Thit_0120, Thit_0266, Thit_1576.
(5) Glycerone phosphate <=> D-Glyceraldehyde 3-phosphate. D-Glyceraldehyde 3-phosphate <=> Glycerone phosphate (R01015, EC 5.3.1.1). Catalysed by triosephosphate isomerase (TIM): Thit_1553.
(6) D-Glyceraldehyde 3-phosphate <=> 3-Phospho-D-glyceroyl phosphate. D-Glyceraldehyde 3-phosphate + Orthophosphate + NAD+ <=> 3-Phospho-D-glyceroyl phosphate + NADH + H+ (R01061, EC 1.2.1.12). Catalysed by glyceraldehyde 3-phosphate dehydrogenase (phosphorylating): Thit_1555.
(7) 3-Phospho-D-glyceroyl phosphate <=> 3-Phospho-D-glycerate. ATP + 3-Phospho-D-glycerate <=> ADP + 3-Phospho-D-glyceroyl phosphate (R01512, EC 2.7.2.3). Catalysed by phosphoglycerate kinase: Thit_1554.
(8) 3-Phospho-D-glycerate <=> 2-Phospho-D-glycerate. 2-Phospho-D-glycerate <=> 3-Phospho-D-glycerate (R01518, EC 5.4.2.11, 5.4.2.12). Catalysed by 2,3-bisphosphoglycerate-dependent phosphoglycerate mutase: Thit_2153; 2,3-bisphosphoglycerate-independent phosphoglycerate mutase: Thit_1552.
(9) 2-Phospho-D-glycerate <=> Phosphoenolpyruvate. 2-Phospho-D-glycerate <=> Phosphoenolpyruvate + H2O (R00658, EC 4.2.1.11). Catalysed by enolase 1/2/3: Thit_1551.
(10) Phosphoenolpyruvate <=> Pyruvate. ATP + Pyruvate <=> ADP + Phosphoenolpyruvate (R00200, EC 2.7.1.40). Catalysed by pyruvate kinase: Thit_1629.

[Reaction sequence 5]
(1) Phosphoenolpyruvate + D-Erythrose 4-phosphate <=> 2-Dehydro-3-deoxy-D-arabino-heptonate 7-phosphate. Phosphoenolpyruvate + D-Erythrose 4-phosphate + H2O <=> 2-Dehydro-3-deoxy-D-arabino-heptonate 7-phosphate + Orthophosphate (R01826, EC 2.5.1.54). Catalysed by 3-deoxy-7-phosphoheptulonate synthase: Thit_0973.
(2) 2-Dehydro-3-deoxy-D-arabino-heptonate 7-phosphate <=> 3-Dehydroquinate. 2-Dehydro-3-deoxy-D-arabino-heptonate 7-phosphate <=> 3-Dehydroquinate + Orthophosphate (R03083, EC 4.2.3.4). Catalysed by 3-dehydroquinate synthase: Thit_0971.
(3) 3-Dehydroquinate <=> 3-Dehydroshikimate. 3-Dehydroquinate <=> 3-Dehydroshikimate + H2O (R03084, EC 4.2.1.10). Catalysed by 3-dehydroquinate dehydratase II: Thit_1073.
(4) 3-Dehydroshikimate <=> Shikimate. Shikimate + NADP+ <=> 3-Dehydroshikimate + NADPH + H+ (R02413, EC 1.1.1.25). Catalysed by shikimate dehydrogenase: Thit_1055.
(5) Shikimate <=> Shikimate 3-phosphate. ATP + Shikimate <=> ADP + Shikimate 3-phosphate (R02412, EC 2.7.1.71). Catalysed by shikimate kinase: Thit_1069.
(6) Shikimate 3-phosphate <=> 5-O-(1-Carboxyvinyl)-3-phosphoshikimate. Phosphoenolpyruvate + Shikimate 3-phosphate <=> Orthophosphate + 5-O-(1-Carboxyvinyl)-3-phosphoshikimate (R03460, EC 2.5.1.19). Catalysed by 3-phosphoshikimate 1-carboxyvinyltransferase: Thit_0975.
(7) 5-O-(1-Carboxyvinyl)-3-phosphoshikimate <=> Chorismate. 5-O-(1-Carboxyvinyl)-3-phosphoshikimate <=> Chorismate + Orthophosphate (R01714, EC 4.2.3.5). Catalysed by chorismate synthase: Thit_1522.

[Reaction sequence 6]
(1) D-Fructose 6-phosphate <=> D-Glucosamine 6-phosphate. L-Glutamine + D-Fructose 6-phosphate <=> L-Glutamate + D-Glucosamine 6-phosphate (R00768, EC 2.6.1.16). Catalysed by glutamine---fructose-6-phosphate transaminase (isomerizing): Thit_1906.
(2) D-Glucosamine 6-phosphate <=> alpha-D-Glucosamine 1-phosphate. alpha-D-Glucosamine 1-phosphate <=> D-Glucosamine 6-phosphate (R02060, EC 5.4.2.10). Catalysed by phosphoglucosamine mutase: Thit_1907.
(3) alpha-D-Glucosamine 1-phosphate <=> N-Acetyl-alpha-D-glucosamine 1-phosphate. Acetyl-CoA + alpha-D-Glucosamine 1-phosphate <=> CoA + N-Acetyl-alpha-D-glucosamine 1-phosphate (R05332, EC 2.3.1.157). Catalysed by bifunctional UDP-N-acetylglucosamine pyrophosphorylase / glucosamine-1-phosphate N-acetyltransferase: Thit_2240.
(4) N-Acetyl-alpha-D-glucosamine 1-phosphate <=> UDP-N-acetyl-alpha-D-glucosamine. UTP + N-Acetyl-alpha-D-glucosamine 1-phosphate <=> Diphosphate + UDP-N-acetyl-alpha-D-glucosamine (R00416, EC 2.7.7.23). Catalysed by bifunctional UDP-N-acetylglucosamine pyrophosphorylase / glucosamine-1-phosphate N-acetyltransferase: Thit_2240.
(5) UDP-N-acetyl-alpha-D-glucosamine <=> UDP-N-acetyl-3-(1-carboxyvinyl)-D-glucosamine. Phosphoenolpyruvate + UDP-N-acetyl-alpha-D-glucosamine <=> UDP-N-acetyl-3-(1-carboxyvinyl)-D-glucosamine + Orthophosphate (R00660, EC 2.5.1.7). Catalysed by UDP-N-acetylglucosamine 1-carboxyvinyltransferase: Thit_0136, Thit_1481, Thit_2307.
(6) UDP-N-acetyl-3-(1-carboxyvinyl)-D-glucosamine <=> UDP-N-acetylmuramate. UDP-N-acetylmuramate + NAD+ <=> UDP-N-acetyl-3-(1-carboxyvinyl)-D-glucosamine + NADH + H+ (R03191, EC 1.3.1.98). Catalysed by UDP-N-acetylmuramate dehydrogenase: Thit_1648. Alternatively: UDP-N-acetylmuramate + NADP+ <=> UDP-N-acetyl-3-(1-carboxyvinyl)-D-glucosamine + NADPH + H+ (R03192, EC 1.3.1.98). Catalysed by UDP-N-acetylmuramate dehydrogenase: Thit_1648.

[Reaction sequence 7]
(1) Chorismate <=> Anthranilate. Chorismate + Ammonia <=> Anthranilate + Pyruvate + H2O (R00985, EC 4.1.3.27). Catalysed by anthranilate synthase component I: Thit_1430; anthranilate synthase component II: Thit_1429. Alternatively: Chorismate + L-Glutamine <=> Anthranilate + Pyruvate + L-Glutamate (R00986, EC 4.1.3.27). Catalysed by anthranilate synthase component I: Thit_1430; anthranilate synthase component II: Thit_1429.
(2) Anthranilate <=> N-(5-Phospho-D-ribosyl)anthranilate. N-(5-Phospho-D-ribosyl)anthranilate + Diphosphate <=> Anthranilate + 5-Phospho-alpha-D-ribose 1-diphosphate (R01073, EC 2.4.2.18). Catalysed by anthranilate phosphoribosyltransferase: Thit_1428.
(3) N-(5-Phospho-D-ribosyl)anthranilate <=> 1-(2-Carboxyphenylamino)-1-deoxy-D-ribulose 5-phosphate (R03509, EC 5.3.1.24). Catalysed by phosphoribosylanthranilate isomerase: Thit_1426.
(4) 1-(2-Carboxyphenylamino)-1-deoxy-D-ribulose 5-phosphate <=> Indoleglycerol phosphate. 1-(2-Carboxyphenylamino)-1-deoxy-D-ribulose 5-phosphate <=> Indoleglycerol phosphate + CO2 + H2O (R03508, EC 4.1.1.48). Catalysed by indole-3-glycerol phosphate synthase: Thit_1427.
(5) Indoleglycerol phosphate <=> L-Tryptophan. L-Serine + Indoleglycerol phosphate <=> L-Tryptophan + D-Glyceraldehyde 3-phosphate + H2O (R02722, EC 4.2.1.20). Catalysed by tryptophan synthase alpha chain: Thit_1424; tryptophan synthase beta chain: Thit_1425.

[Reaction sequence 8]
(1) L-Aspartate <=> 4-Phospho-L-aspartate. ATP + L-Aspartate <=> ADP + 4-Phospho-L-aspartate (R00480, EC 2.7.2.4). Catalysed by aspartate kinase: Thit_1175.
(2) 4-Phospho-L-aspartate <=> L-Aspartate 4-semialdehyde. L-Aspartate 4-semialdehyde + Orthophosphate + NADP+ <=> 4-Phospho-L-aspartate + NADPH + H+ (R02291, EC 1.2.1.11). Catalysed by aspartate-semialdehyde dehydrogenase: Thit_0778.
(3) L-Aspartate 4-semialdehyde <=> L-Homoserine. L-Homoserine + NAD+ <=> L-Aspartate 4-semialdehyde + NADH + H+ (R01773, EC 1.1.1.3). Catalysed by homoserine dehydrogenase: Thit_1836, Thit_2272. Alternatively: L-Homoserine + NADP+ <=> L-Aspartate 4-semialdehyde + NADPH + H+ (R01775, EC 1.1.1.3). Catalysed by homoserine dehydrogenase: Thit_1836, Thit_2272.
(4) L-Homoserine <=> O-Phospho-L-homoserine. ATP + L-Homoserine <=> ADP + O-Phospho-L-homoserine (R01771, EC 2.7.1.39). Catalysed by homoserine kinase: Thit_2270.
(5) O-Phospho-L-homoserine <=> L-Threonine. O-Phospho-L-homoserine + H2O <=> L-Threonine + Orthophosphate (R01466, EC 4.2.3.1). Catalysed by threonine synthase: Thit_2271.

[Reaction sequence 9]
(1) L-Glutamate <=> N-Acetyl-L-glutamate. Acetyl-CoA + L-Glutamate <=> CoA + N-Acetyl-L-glutamate (R00259, EC 2.3.1.1). Catalysed by glutamate N-acetyltransferase / amino-acid N-acetyltransferase: Thit_2171.
(2) N-Acetyl-L-glutamate <=> N-Acetyl-L-glutamate 5-phosphate. ATP + N-Acetyl-L-glutamate <=> ADP + N-Acetyl-L-glutamate 5-phosphate (R02649, EC 2.7.2.8). Catalysed by acetylglutamate kinase: Thit_2170.
(3) N-Acetyl-L-glutamate 5-phosphate <=> N-Acetyl-L-glutamate 5-semialdehyde. N-Acetyl-L-glutamate 5-semialdehyde + Orthophosphate + NADP+ <=> N-Acetyl-L-glutamate 5-phosphate + NADPH + H+ (R03443, EC 1.2.1.38). Catalysed by N-acetyl-gamma-glutamyl-phosphate reductase: Thit_2172.
(4) N-Acetyl-L-glutamate 5-semialdehyde <=> N-Acetylornithine. N-Acetylornithine + 2-Oxoglutarate <=> N-Acetyl-L-glutamate 5-semialdehyde + L-Glutamate (R02283, EC 2.6.1.11). Catalysed by acetylornithine/N-succinyldiaminopimelate aminotransferase: Thit_2169.
(5) N-Acetylornithine <=> L-Ornithine. N-Acetylornithine + L-Glutamate <=> L-Ornithine + N-Acetyl-L-glutamate (R02282, EC 2.3.1.35). Catalysed by glutamate N-acetyltransferase / amino-acid N-acetyltransferase: Thit_2171.

[Reaction sequence 10]
(1) IMP <=> Xanthosine 5'-phosphate. IMP + NAD+ + H2O <=> Xanthosine 5'-phosphate + NADH + H+ (R01130, EC 1.1.1.205). Catalysed by IMP dehydrogenase: Thit_0565.
(2) Xanthosine 5'-phosphate <=> GMP. ATP + Xanthosine 5'-phosphate + Ammonia <=> AMP + Diphosphate + GMP (R01230, EC 6.3.5.2). Catalysed by GMP synthase (glutamine-hydrolysing): Thit_0566. Alternatively: ATP + Xanthosine 5'-phosphate + L-Glutamine + H2O <=> AMP + Diphosphate + GMP + L-Glutamate (R01231, EC 6.3.5.2). Catalysed by GMP synthase (glutamine-hydrolysing): Thit_0566.
(3) GMP <=> GDP. ATP + GMP <=> ADP + GDP (R00332, EC 2.7.4.8). Catalysed by guanylate kinase: Thit_1318.
(4) GDP <=> GTP. ATP + GDP <=> ADP + GTP (R00330, EC 2.7.4.6). Catalysed by nucleoside-diphosphate kinase: Thit_0720.

[Reaction sequence 11]
(1) UMP <=> UDP. ATP + UMP <=> ADP + UDP (R00158, EC 2.7.4.22). Catalysed by uridylate kinase: Thit_1201.
(2) UDP <=> UTP. ATP + UDP <=> ADP + UTP (R00156, EC 2.7.4.6). Catalysed by nucleoside-diphosphate kinase: Thit_0720.
(3) UTP <=> CTP. ATP + UTP + Ammonia <=> ADP + Orthophosphate + CTP (R00571, EC 6.3.4.2). Catalysed by CTP synthase: Thit_2262. Alternatively: ATP + UTP + L-Glutamine + H2O <=> ADP + Orthophosphate + CTP + L-Glutamate (R00573, EC 6.3.4.2). Catalysed by CTP synthase: Thit_2262.
(4) CTP <=> CDP. ATP + CDP <=> ADP + CTP (R00570, EC 2.7.4.6). Catalysed by nucleoside-diphosphate kinase: Thit_0720.

[Reaction sequence 12]
(1) D-Glucuronate <=> D-Fructuronate (R01482, EC 5.3.1.12). Catalysed by glucuronate isomerase: Thit_0180, Thit_1741.
(2) D-Fructuronate <=> D-Mannonate. D-Mannonate + NAD+ <=> D-Fructuronate + NADH + H+ (R02454, EC 1.1.1.57). Catalysed by fructuronate reductase: Thit_0182, Thit_1742.
(3) D-Mannonate <=> 2-Dehydro-3-deoxy-D-gluconate. D-Mannonate <=> 2-Dehydro-3-deoxy-D-gluconate + H2O (R05606, EC 4.2.1.8). Catalysed by mannonate dehydratase: Thit_0184.
(4) 2-Dehydro-3-deoxy-D-gluconate <=> 2-Dehydro-3-deoxy-6-phospho-D-gluconate. ATP + 2-Dehydro-3-deoxy-D-gluconate <=> ADP + 2-Dehydro-3-deoxy-6-phospho-D-gluconate (R01541, EC 2.7.1.45). Catalysed by 2-dehydro-3-deoxygluconokinase: Thit_0183, Thit_1740.
(5) 2-Dehydro-3-deoxy-6-phospho-D-gluconate <=> Pyruvate + D-Glyceraldehyde 3-phosphate. 2-Dehydro-3-deoxy-6-phospho-D-gluconate <=> D-Glyceraldehyde 3-phosphate + Pyruvate (R05605, EC 4.1.2.14). Catalysed by 2-dehydro-3-deoxyphosphogluconate aldolase / (4S)-4-hydroxy-2-oxoglutarate aldolase: Thit_0162, Thit_0170, Thit_0181, Thit_1730.

[Reaction sequence 13]
(1) D-Fructose 6-phosphate + D-Glyceraldehyde 3-phosphate <=> D-Erythrose 4-phosphate + D-Xylulose 5-phosphate (R01067, EC 2.2.1.1). Catalysed by transketolase: Thit_1580, Thit_1581, Thit_1847, Thit_1848.
(2) D-Erythrose 4-phosphate + D-Fructose 6-phosphate <=> Sedoheptulose 7-phosphate + D-Glyceraldehyde 3-phosphate. Sedoheptulose 7-phosphate + D-Glyceraldehyde 3-phosphate <=> D-Erythrose 4-phosphate + D-Fructose 6-phosphate (R08575, EC 2.2.1.2). Catalysed by transaldolase: Thit_1582, Thit_1699.
(3) Sedoheptulose 7-phosphate + D-Glyceraldehyde 3-phosphate <=> D-Ribose 5-phosphate + D-Xylulose 5-phosphate (R01641, EC 2.2.1.1). Catalysed by transketolase: Thit_1580, Thit_1581, Thit_1847, Thit_1848.
(4) D-Xylulose 5-phosphate <=> D-Ribulose 5-phosphate. D-Ribulose 5-phosphate <=> D-Xylulose 5-phosphate (R01529, EC 5.1.3.1). Catalysed by ribulose-phosphate 3-epimerase: Thit_1304.
(5) D-Ribulose 5-phosphate <=> D-Ribose 5-phosphate. D-Ribose 5-phosphate <=> D-Ribulose 5-phosphate (R01056, EC 5.3.1.6). Catalysed by ribose 5-phosphate isomerase B: Thit_0129, Thit_1579.

[Reaction sequence 14]
(1) Pantothenate <=> D-4'-Phosphopantothenate. ATP + Pantothenate <=> ADP + D-4'-Phosphopantothenate (R03018, EC 2.7.1.33). Catalysed by type III pantothenate kinase: Thit_2049.
(2) D-4'-Phosphopantothenate <=> (R)-4'-Phosphopantothenoyl-L-cysteine. CTP + D-4'-Phosphopantothenate + L-Cysteine <=> CMP + Diphosphate + (R)-4'-Phosphopantothenoyl-L-cysteine (R04231, EC 6.3.2.5). Catalysed by phosphopantothenoylcysteine decarboxylase / phosphopantothenate---cysteine ligase: Thit_1316.
(3) (R)-4'-Phosphopantothenoyl-L-cysteine <=> Pantetheine 4'-phosphate. (R)-4'-Phosphopantothenoyl-L-cysteine <=> Pantetheine 4'-phosphate + CO2 (R03269, EC 4.1.1.36). Catalysed by phosphopantothenoylcysteine decarboxylase / phosphopantothenate---cysteine ligase: Thit_1316.
(4) Pantetheine 4'-phosphate <=> Dephospho-CoA. ATP + Pantetheine 4'-phosphate <=> Diphosphate + Dephospho-CoA (R03035, EC 2.7.7.3). Catalysed by pantetheine-phosphate adenylyltransferase: Thit_1293.
(5) Dephospho-CoA <=> CoA. ATP + Dephospho-CoA <=> ADP + CoA (R00130, EC 2.7.1.24). Catalysed by dephospho-CoA kinase: Thit_0812.

[Reaction sequence 15]
(1) IMP <=> N6-(1,2-Dicarboxyethyl)-AMP. GTP + IMP + L-Aspartate <=> GDP + Orthophosphate + N6-(1,2-Dicarboxyethyl)-AMP (R01135, EC 6.3.4.4). Catalysed by adenylosuccinate synthase: Thit_2321.
(2) N6-(1,2-Dicarboxyethyl)-AMP <=> AMP. N6-(1,2-Dicarboxyethyl)-AMP <=> Fumarate + AMP (R01083, EC 4.3.2.2). Catalysed by adenylosuccinate lyase: Thit_1161.
(3) AMP <=> ADP. ATP + AMP <=> 2 ADP (R00127, EC 2.7.4.3). Catalysed by adenylate kinase: Thit_1952.
(4) ADP <=> ATP. ATP + NDP <=> ADP + Nucleoside triphosphate (R00331, EC 2.7.4.6). Catalysed by nucleoside-diphosphate kinase: Thit_0720.

[Reaction sequence 16]
(1) L-Arginine <=> Agmatine. L-Arginine <=> Agmatine + CO2 (R00566, EC 4.1.1.19). Catalysed by arginine decarboxylase: Thit_0989.
(2) Agmatine <=> Putrescine. Agmatine + H2O <=> Putrescine + Urea (R01157, EC 3.5.3.11). Catalysed by agmatinase: Thit_1130.
(3) New starting compound: S-Adenosyl-L-methionine <=> S-Adenosylmethioninamine. S-Adenosyl-L-methionine + H+ <=> S-Adenosylmethioninamine + CO2 (R00178, EC 4.1.1.50). Catalysed by S-adenosylmethionine decarboxylase: Thit_1149.
(4) S-Adenosylmethioninamine + Putrescine <=> Spermidine. S-Adenosylmethioninamine + Putrescine <=> 5'-Methylthioadenosine + Spermidine (R01920, EC 2.5.1.16). Catalysed by spermidine synthase: Thit_1129.

[Reaction sequence 17]
(1) Tetrahydrofolate <=> 5,10-Methylenetetrahydrofolate. 5,10-Methylenetetrahydrofolate + Glycine + H2O <=> Tetrahydrofolate + L-Serine (R00945, EC 2.1.2.1). Catalysed by glycine hydroxymethyltransferase: Thit_1812.
(2) 5,10-Methylenetetrahydrofolate <=> 5,10-Methenyltetrahydrofolate. 5,10-Methylenetetrahydrofolate + NADP+ <=> 5,10-Methenyltetrahydrofolate + NADPH (R01220, EC 1.5.1.5). Catalysed by methylenetetrahydrofolate dehydrogenase (NADP+) / methenyltetrahydrofolate cyclohydrolase: Thit_1087.
(3) 5,10-Methenyltetrahydrofolate <=> 10-Formyltetrahydrofolate. 5,10-Methenyltetrahydrofolate + H2O <=> 10-Formyltetrahydrofolate + H+ (R01655, EC 3.5.4.9). Catalysed by methylenetetrahydrofolate dehydrogenase (NADP+) / methenyltetrahydrofolate cyclohydrolase: Thit_1087; methenyltetrahydrofolate cyclohydrolase: Thit_0429.
(4) 10-Formyltetrahydrofolate <=> Tetrahydrofolate. Tetrahydrofolate + Formate + ATP <=> ADP + Orthophosphate + 10-Formyltetrahydrofolate (R00943, EC 6.3.4.3). Catalysed by formate--tetrahydrofolate ligase: Thit_2055.

[Reaction sequence 18]
(1) Glycine + Lipoylprotein <=> [Protein]-S8-aminomethyldihydrolipoyllysine + CO2 (R03425, EC 1.4.4.2). Catalysed by glycine cleavage system P protein (glycine dehydrogenase) subunit 1: Thit_0250; glycine cleavage system P protein (glycine dehydrogenase) subunit 2: Thit_0249.
(2) [Protein]-S8-aminomethyldihydrolipoyllysine + Tetrahydrofolate <=> Dihydrolipoylprotein + 5,10-Methylenetetrahydrofolate + Ammonia (R04125, EC 2.1.2.10). Catalysed by glycine cleavage system T protein (aminomethyltransferase): Thit_0253.
(3) Dihydrolipoylprotein <=> Lipoylprotein. Dihydrolipoylprotein + NAD+ <=> Lipoylprotein + NADH + H+ (R03815, EC 1.8.1.4). Catalysed by dihydrolipoyl dehydrogenase: Thit_0255, Thit_1504.
(4) From the substrate of step 2: Glycine + Tetrahydrofolate <=> Ammonia + 5,10-Methylenetetrahydrofolate. Glycine + Tetrahydrofolate + NAD+ <=> 5,10-Methylenetetrahydrofolate + Ammonia + CO2 + NADH + H+ (R01221, EC 1.4.1.27). Catalysed by glycine cleavage system P protein (glycine dehydrogenase) subunit 1: Thit_0250; glycine cleavage system P protein (glycine dehydrogenase) subunit 2: Thit_0249; dihydrolipoyl dehydrogenase: Thit_0255, Thit_1504; glycine cleavage system T protein (aminomethyltransferase): Thit_0253; glycine cleavage system H protein: Thit_0251.

[Reaction sequence 19]
(1) 3-Methyl-2-oxobutanoic acid + Acetyl-CoA <=> alpha-Isopropylmalate. alpha-Isopropylmalate + CoA <=> Acetyl-CoA + 3-Methyl-2-oxobutanoic acid + H2O (R01213, EC 2.3.3.13). Catalysed by 2-isopropylmalate synthase: Thit_0015, Thit_1620.

The pathway described above: Metabolic pathways - Thermoanaerobacter italicus
KEGG pathway tit01100
Class: Pathway map
